Burkholderia.gladioli_15_model (LanCong07/maize): Transport, Inner Membrane
Organism: Burkholderia gladioli
62 reactions and 11 genes.
The model file names no subsystems; reactions are grouped by the subsystem or pathway that their identifiers have in BiGG, VMH, KEGG or MetaCyc, so a group may be only a fragment of its pathway.

1. H+/Isovalerate symport (periplasm) (3MBt2pp)
   3-Methylbutanoic acid [periplasm] + H+ [periplasm] => 3-Methylbutanoic acid [cytosol] + H+ [cytosol]
   Genes: bin1_SPAdes_re_assembly_contigs_fa_91

2. Na+/Isovalerate symport (periplasm) (3MBt4pp)
   3-Methylbutanoic acid [periplasm] + Sodium [periplasm] => 3-Methylbutanoic acid [cytosol] + Sodium [cytosol]
   Genes: bin1_SPAdes_re_assembly_contigs_fa_91

3. Acetoacetate transport via proton symport  (periplasm) (ACACt2pp)
   Acetoacetate [periplasm] + H+ [periplasm] => Acetoacetate [cytosol] + H+ [cytosol]
   Genes: bin1_SPAdes_re_assembly_contigs_fa_86

4. Acetate reversible transport via proton symport (periplasm) (ACt2rpp)
   Acetate [periplasm] + H+ [periplasm] => Acetate [cytosol] + H+ [cytosol]
   Genes: bin1_SPAdes_re_assembly_contigs_fa_91

5. Na+/Acetate symport (periplasm) (ACt4pp)
   Acetate [periplasm] + Sodium [periplasm] => Acetate [cytosol] + Sodium [cytosol]
   Genes: bin1_SPAdes_re_assembly_contigs_fa_91

6. D-alanyl-D-alanine (DalaDala) transport via ABC system (periplasm) (ALAALAabcpp)
   D-Alanyl-D-alanine [periplasm] + ATP [cytosol] + H2O [cytosol] => ADP [cytosol] + D-Alanyl-D-alanine [cytosol] + H+ [cytosol] + Phosphate [cytosol]

7. L-arginine transport via ABC system (periplasm) (ARGabcpp), EC 3.6.3.21
   L-Arginine [periplasm] + ATP [cytosol] + H2O [cytosol] => ADP [cytosol] + L-Arginine [cytosol] + H+ [cytosol] + Phosphate [cytosol]
   Genes: bin1_SPAdes_re_assembly_contigs_fa_92

8. L-aspartate transport via ABC system (periplasm) (ASPabcpp), EC 3.6.3.21
   L-Aspartate [periplasm] + ATP [cytosol] + H2O [cytosol] => ADP [cytosol] + L-Aspartate [cytosol] + H+ [cytosol] + Phosphate [cytosol]
   Genes: bin1_SPAdes_re_assembly_contigs_fa_92

9. Butyrate transport via proton symport, reversible (periplasm) (BUTt2rpp)
   Butyrate (n-C4:0) [periplasm] + H+ [periplasm] => Butyrate (n-C4:0) [cytosol] + H+ [cytosol]
   Genes: bin1_SPAdes_re_assembly_contigs_fa_86 or bin1_SPAdes_re_assembly_contigs_fa_91

10. Butyrate transport via sodium symport (periplasm) (BUTt4pp)
   Butyrate (n-C4:0) [periplasm] + Sodium [periplasm] => Butyrate (n-C4:0) [cytosol] + Sodium [cytosol]
   Genes: bin1_SPAdes_re_assembly_contigs_fa_91

11. Cinnamic acid transport  diffusion  periplasm (CINNMtpp)
   Trans-Cinnamate [cytosol] <=> Trans-Cinnamate [periplasm]

12. Chloramphenicol transport via diffusion  periplasm to cytosol (CMt2ppi)
   Chloramphenicol [periplasm] => Chloramphenicol [cytosol]

13. CO2 transporter via diffusion (periplasm) (CO2tpp)
   CO2 [periplasm] <=> CO2 [cytosol]
   Genes: none (spontaneous)

14. Cretinine transport via proton symport  reversible  periplasm (CRTNtpp)
   Creatinine [periplasm] + H+ [periplasm] => Creatinine [cytosol] + H+ [cytosol]

15. L-cysteine uptake via ABC system (periplasm) (CYSabcpp), EC 3.6.3.21
   ATP [cytosol] + L-Cysteine [periplasm] + H2O [cytosol] => ADP [cytosol] + L-Cysteine [cytosol] + H+ [cytosol] + Phosphate [cytosol]
   Genes: bin1_SPAdes_re_assembly_contigs_fa_92

16. D-alanine transport in via proton symport (periplasm) (DALAt2pp)
   D-Alanine [periplasm] + H+ [periplasm] => D-Alanine [cytosol] + H+ [cytosol]

17. M-diaminopimelic acid ABC transport (periplasm) (DAPabcpp)
   Meso-2,6-Diaminoheptanedioate [periplasm] + ATP [cytosol] + H2O [cytosol] => Meso-2,6-Diaminoheptanedioate [cytosol] + ADP [cytosol] + H+ [cytosol] + Phosphate [cytosol]

18. Iron (II) transport via ABC system (GTP) (periplasm) (FE2Gabcpp)
   Fe2+ [periplasm] + GTP [cytosol] + H2O [cytosol] => Fe2+ [cytosol] + GDP [cytosol] + H+ [cytosol] + Phosphate [cytosol]

19. Iron (III) transport via ABC system (GTP) (periplasm) (FE3Gabcpp)
   Iron (Fe3+) [periplasm] + GTP [cytosol] + H2O [cytosol] => Iron (Fe3+) [cytosol] + GDP [cytosol] + H+ [cytosol] + Phosphate [cytosol]

20. Ferulate transport via diffusion   periplasm (FERtpp)
   Ferulate [periplasm] <=> Ferulate [cytosol]

21. FMN transporter, periplasm (FMNt)
   FMN C17H19N4O9P [cytosol] => FMN C17H19N4O9P [periplasm]

22. L-fucose transport via proton symport (periplasm) (FUCtpp)
   L-Fucose [periplasm] + H+ [periplasm] => L-Fucose [cytosol] + H+ [cytosol]
   Genes: bin1_SPAdes_re_assembly_contigs_fa_99

23. D-galactarte transport via proton symport, reversible (periplasm) (GALCTt2rpp)
   D-Galactarate [periplasm] + H+ [periplasm] => D-Galactarate [cytosol] + H+ [cytosol]
   Genes: bin1_SPAdes_re_assembly_contigs_fa_36

24. D-glucarate transport via proton symport, reversible (periplasm) (GLCRt2rpp)
   D-Glucarate [periplasm] + H+ [periplasm] => D-Glucarate [cytosol] + H+ [cytosol]
   Genes: bin1_SPAdes_re_assembly_contigs_fa_36

25. L-glutamine transport via ABC system (periplasm) (GLNabcpp), EC 3.6.3.21
   ATP [cytosol] + L-Glutamine [periplasm] + H2O [cytosol] => ADP [cytosol] + L-Glutamine [cytosol] + H+ [cytosol] + Phosphate [cytosol]
   Genes: bin1_SPAdes_re_assembly_contigs_fa_92

26. L-glutamate transport via ABC system (periplasm) (GLUabcpp), EC 3.6.3.21
   ATP [cytosol] + L-Glutamate [periplasm] + H2O [cytosol] => ADP [cytosol] + L-Glutamate [cytosol] + H+ [cytosol] + Phosphate [cytosol]
   Genes: bin1_SPAdes_re_assembly_contigs_fa_92

27. H2O transport via diffusion (periplasm) (H2Otpp)
   H2O [periplasm] <=> H2O [cytosol]
   Genes: none (spontaneous)

28. Hexanoate transport via proton symport, reversible (periplasm) (HEXt2rpp)
   H+ [periplasm] + Hexanoate (n-C6:0) [periplasm] => H+ [cytosol] + Hexanoate (n-C6:0) [cytosol]
   Genes: bin1_SPAdes_re_assembly_contigs_fa_86

29. L-histidine transport via ABC system (periplasm) (HISabcpp), EC 3.6.3.21
   ATP [cytosol] + H2O [cytosol] + L-Histidine [periplasm] => ADP [cytosol] + H+ [cytosol] + L-Histidine [cytosol] + Phosphate [cytosol]
   Genes: bin1_SPAdes_re_assembly_contigs_fa_92

30. L-histidine reversible transport via proton symport (periplasm) (HISt2rpp)
   H+ [periplasm] + L-Histidine [periplasm] => H+ [cytosol] + L-Histidine [cytosol]
   Genes: bin1_SPAdes_re_assembly_contigs_fa_68

31. L-isoleucine transport via ABC system (periplasm) (ILEabcpp)
   ATP [cytosol] + H2O [cytosol] + L-Isoleucine [periplasm] => ADP [cytosol] + H+ [cytosol] + L-Isoleucine [cytosol] + Phosphate [cytosol]
   Genes: bin1_SPAdes_re_assembly_contigs_fa_92

32. Indole transport via proton symport, irreversible (periplasm) (INDOLEt2pp)
   H+ [periplasm] + Indole [periplasm] => H+ [cytosol] + Indole [cytosol]
   Genes: bin1_SPAdes_re_assembly_contigs_fa_3

33. L-leucine transport via ABC system (periplasm) (LEUabcpp)
   ATP [cytosol] + H2O [cytosol] + L-Leucine [periplasm] => ADP [cytosol] + H+ [cytosol] + L-Leucine [cytosol] + Phosphate [cytosol]
   Genes: bin1_SPAdes_re_assembly_contigs_fa_92

34. L-lysine transport via ABC system (periplasm) (LYSabcpp), EC 3.6.3.21
   ATP [cytosol] + H2O [cytosol] + L-Lysine [periplasm] => ADP [cytosol] + H+ [cytosol] + L-Lysine [cytosol] + Phosphate [cytosol]
   Genes: bin1_SPAdes_re_assembly_contigs_fa_92

35. Maltopentaose transport via ABC system (periplasm) (MALTPTabcpp)
   ATP [cytosol] + H2O [cytosol] + Maltopentaose [periplasm] => ADP [cytosol] + H+ [cytosol] + Maltopentaose [cytosol] + Phosphate [cytosol]

36. L-methionine transport via ABC system (periplasm) (METabcpp)
   ATP [cytosol] + H2O [cytosol] + L-Methionine [periplasm] => ADP [cytosol] + H+ [cytosol] + L-Methionine [cytosol] + Phosphate [cytosol]
   Genes: bin1_SPAdes_re_assembly_contigs_fa_92

37. Passive diffusion (M_XYLtpp)
   M-Xylene [periplasm] <=> M-Xylene [cytosol]

38. Nickel transport out via antiport (periplasm) (NI2t4pp)
   H+ [periplasm] + Potassium [periplasm] + Nickel [cytosol] => H+ [cytosol] + Potassium [cytosol] + Nickel [periplasm]

39. L-phenylalanine reversible transport via proton symport (periplasm) (PHEt2rpp)
   H+ [periplasm] + L-Phenylalanine [periplasm] => H+ [cytosol] + L-Phenylalanine [cytosol]
   Genes: bin1_SPAdes_re_assembly_contigs_fa_68

40. Propanal transport via channel (periplasm) (PPALtpp)
   Propanal [cytosol] <=> Propanal [periplasm]

41. H+/Propionate symporter (periplasm) (PPAt2pp)
   H+ [periplasm] + Propionate (n-C3:0) [periplasm] => H+ [cytosol] + Propionate (n-C3:0) [cytosol]
   Genes: bin1_SPAdes_re_assembly_contigs_fa_91

42. Na+/Propionate symporter (periplasm) (PPAt4pp)
   Sodium [periplasm] + Propionate (n-C3:0) [periplasm] => Sodium [cytosol] + Propionate (n-C3:0) [cytosol]
   Genes: bin1_SPAdes_re_assembly_contigs_fa_91

43. L-proline transport via ABC system (periplasm) (PROabcpp)
   ATP [cytosol] + H2O [cytosol] + L-Proline [periplasm] => ADP [cytosol] + H+ [cytosol] + Phosphate [cytosol] + L-Proline [cytosol]
   Genes: bin1_SPAdes_re_assembly_contigs_fa_92

44. Pyruvate reversible transport via proton symport (periplasm) (PYRt2rpp)
   H+ [periplasm] + Pyruvate [periplasm] => H+ [cytosol] + Pyruvate [cytosol]
   Genes: bin1_SPAdes_re_assembly_contigs_fa_91

45. Pyruvate transport via sodium symport (PYRt4pp)
   Sodium [periplasm] + Pyruvate [periplasm] => Sodium [cytosol] + Pyruvate [cytosol]
   Genes: bin1_SPAdes_re_assembly_contigs_fa_91

46. P methyltoluene passive diffusion (P_XYLtpp)
   P-methyltoluene [periplasm] => P-methyltoluene [cytosol]

47. R 3 Hydroxy acid transport diffusion C101   periplasm (RHA101tpp)
   3 Hydroxy 4Z decenic acid [periplasm] <=> 3 Hydroxy 4Z decenic acid [cytosol]

48. R 3 Hydroxyphenyl acid transport diffusion C40   periplasm (RHAP40tpp)
   3 Hydroxyphenylbutanoic acid [periplasm] <=> 3 Hydroxyphenylbutanoic acid [cytosol]

49. Shikimate transport in via proton symport (periplasm) (SKMt2pp)
   H+ [periplasm] + Shikimate [periplasm] => H+ [cytosol] + Shikimate [cytosol]
   Genes: bin1_SPAdes_re_assembly_contigs_fa_20

50. Trinitrotoluene transport via diffusion  periplasm to cytosol  irreversible (TNTtpp)
   2 4 6 Trinitrotoluene [periplasm] => 2 4 6 Trinitrotoluene [cytosol]

51. Toluene transport in via proton symport (TOLt2pp)
   H+ [periplasm] + Toluene [periplasm] => H+ [cytosol] + Toluene [cytosol]

52. L-tryptophan reversible transport via proton symport (periplasm) (TRPt2rpp)
   H+ [periplasm] + L-Tryptophan [periplasm] => H+ [cytosol] + L-Tryptophan [cytosol]
   Genes: bin1_SPAdes_re_assembly_contigs_fa_68

53. Tetracycline transport (TTRCYCt2pp)
   H+ [periplasm] + Tetracycline [periplasm] => H+ [cytosol] + Tetracycline [cytosol]

54. L-tyrosine reversible transport via proton symport (periplasm) (TYRt2rpp)
   H+ [periplasm] + L-Tyrosine [periplasm] => H+ [cytosol] + L-Tyrosine [cytosol]
   Genes: bin1_SPAdes_re_assembly_contigs_fa_68

55. Uracil transport in via proton symport (periplasm) (URAt2pp)
   H+ [periplasm] + Uracil [periplasm] => H+ [cytosol] + Uracil [cytosol]
   Genes: bin1_SPAdes_re_assembly_contigs_fa_29

56. L-valine transport via ABC system (periplasm) (VALabcpp)
   ATP [cytosol] + H2O [cytosol] + L-Valine [periplasm] => ADP [cytosol] + H+ [cytosol] + Phosphate [cytosol] + L-Valine [cytosol]
   Genes: bin1_SPAdes_re_assembly_contigs_fa_92

57. Xanthine transport in via proton symport (periplasm) (XANt2pp)
   H+ [periplasm] + Xanthine [periplasm] => H+ [cytosol] + Xanthine [cytosol]
   Genes: bin1_SPAdes_re_assembly_contigs_fa_29

58. Xanthine reversible transport (periplasm) (XANtpp)
   Xanthine [periplasm] <=> Xanthine [cytosol]

59. Arsenate reversible transport via symport (periplasm) (ASO4rt2rpp)
   Arsenate [periplasm] + H+ [periplasm] => Arsenate [cytosol] + H+ [cytosol]
   Genes: bin1_SPAdes_re_assembly_contigs_fa_42

60. Arsenate transporter via sodium antiport (periplasm) (ASO4t4pp)
   Arsenate [cytosol] + Sodium [periplasm] => Arsenate [periplasm] + Sodium [cytosol]

61. Citrate transport out via proton antiport (periplasm) (CITt3pp)
   Citrate [cytosol] + H+ [periplasm] => Citrate [periplasm] + H+ [cytosol]

62. Citrate proton symport periplasm (CITt_kt)
   Citrate [periplasm] + H+ [periplasm] => Citrate [cytosol] + H+ [cytosol]
   Genes: bin1_SPAdes_re_assembly_contigs_fa_43